Histidine metabolism - Neisseria meningitidis Z2491 (serogroup A)
KEGG pathway nma00340
Organism: Neisseria meningitidis Z2491 (serogroup A) (Prokaryotes > Bacteria > Betaproteobacteria > Neisseria)
Projected from a reference pathway through KEGG orthologs, so not all of it need apply to this organism.
Class: Metabolism > Amino acid metabolism

Histidine biosynthesis, PRPP => histidine (module M00026, complete in this genome)
Step 1: 5-Phospho-alpha-D-ribose 1-diphosphate <=> 1-(5-Phospho-D-ribosyl)-ATP. 1-(5-Phospho-D-ribosyl)-ATP + Diphosphate <=> ATP + 5-Phospho-alpha-D-ribose 1-diphosphate (R01071, EC 2.4.2.17). Catalysed by ATP phosphoribosyltransferase: NMA1768; ATP phosphoribosyltransferase regulatory subunit: NMA1023.
Step 2: 1-(5-Phospho-D-ribosyl)-ATP => Phosphoribosyl-AMP. 1-(5-Phospho-D-ribosyl)-ATP + H2O <=> Phosphoribosyl-AMP + Diphosphate (R04035, EC 3.6.1.31). Catalysed by phosphoribosyl-ATP pyrophosphohydrolase: NMA0807.
Step 3: Phosphoribosyl-AMP => 5-(5-Phospho-D-ribosylaminoformimino)-1-(5-phosphoribosyl)-imidazole-4-carboxamide. Phosphoribosyl-AMP + H2O <=> 5-(5-Phospho-D-ribosylaminoformimino)-1-(5-phosphoribosyl)-imidazole-4-carboxamide (R04037, EC 3.5.4.19). Catalysed by phosphoribosyl-AMP cyclohydrolase: NMA0837.
Step 4: 5-(5-Phospho-D-ribosylaminoformimino)-1-(5-phosphoribosyl)-imidazole-4-carboxamide <=> N-(5'-Phospho-D-1'-ribulosylformimino)-5-amino-1-(5''-phospho-D-ribosyl)-4-imidazolecarboxamide (R04640, EC 5.3.1.16). Catalysed by phosphoribosylformimino-5-aminoimidazole carboxamide ribotide isomerase: NMA0839.
Step 5: N-(5'-Phospho-D-1'-ribulosylformimino)-5-amino-1-(5''-phospho-D-ribosyl)-4-imidazolecarboxamide => D-erythro-1-(Imidazol-4-yl)glycerol 3-phosphate. N-(5'-Phospho-D-1'-ribulosylformimino)-5-amino-1-(5''-phospho-D-ribosyl)-4-imidazolecarboxamide + L-Glutamine <=> D-erythro-1-(Imidazol-4-yl)glycerol 3-phosphate + 1-(5'-Phosphoribosyl)-5-amino-4-imidazolecarboxamide + L-Glutamate (R04558, EC 4.3.2.10). Catalysed by imidazole glycerol-phosphate synthase subunit HisF: NMA0838; imidazole glycerol-phosphate synthase subunit HisH: NMA0840.
Step 6: D-erythro-1-(Imidazol-4-yl)glycerol 3-phosphate => 3-(Imidazol-4-yl)-2-oxopropyl phosphate. D-erythro-1-(Imidazol-4-yl)glycerol 3-phosphate <=> 3-(Imidazol-4-yl)-2-oxopropyl phosphate + H2O (R03457, EC 4.2.1.19). Catalysed by imidazoleglycerol-phosphate dehydratase: NMA1772.
Step 7: 3-(Imidazol-4-yl)-2-oxopropyl phosphate <=> L-Histidinol phosphate. L-Histidinol phosphate + 2-Oxoglutarate <=> 3-(Imidazol-4-yl)-2-oxopropyl phosphate + L-Glutamate (R03243, EC 2.6.1.9). Catalysed by histidinol-phosphate aminotransferase: NMA1771.
Step 8: L-Histidinol phosphate => L-Histidinol. Reaction R03013. No gene is listed for this step.
Step 9: L-Histidinol => L-Histidinal. L-Histidinol + NAD+ <=> L-Histidinal + NADH + H+ (R03012, EC 1.1.1.23). Catalysed by histidinol dehydrogenase: NMA1770.
Step 10: L-Histidinal => L-Histidine. L-Histidinal + H2O + NAD+ <=> L-Histidine + NADH + H+ (R01163, EC 1.1.1.23). Catalysed by histidinol dehydrogenase: NMA1770.

Modules complete in this genome
  Histidine biosynthesis, PRPP => histidine (M00026)
